AGORA2 Klebsiella pneumoniae subsp pneumoniae KPNIH18: Naphthalene degradation
Organism: Klebsiella pneumoniae subsp pneumoniae KPNIH18
5 reactions and 3 genes.
Reactions are grouped by the subsystem they have in other AGORA2 strains.

1. salicylate,NADH:oxygen oxidoreductase, EC 1.14.13.1
   4-Hydroxymethylsalicylate + 2 H+ + NADH + O2 => 4-Hydroxymethylcatechol + CO2 + H2O + NAD+  (cytoplasm)
   Genes: KPNIH18_RS15260

2. salicylate,NADH:oxygen oxidoreductase, EC 1.14.13.1
   2 H+ + m-Cresotic acid + NADH + O2 => 4-Methylcatechol + CO2 + H2O + NAD+  (cytoplasm)
   Genes: KPNIH18_RS15260

3. Spore photoproduct lyase (EC 4.1.99.-)
   2-Methylnaphthalene + Fumarate => Naphthyl-2-methyl-succinic acid  (cytoplasm)
   Genes: WP_002916855.1

4. Acetyl-CoA:acetoacetyl-CoA transferase, alpha subunit (EC 2.8.3.8), EC 2.8.3.-
   Naphthyl-2-methyl-succinic acid + Succinyl-CoA <=> Naphthyl-2-methyl-succinyl-CoA + Succinate  (cytoplasm)
   Genes: KPNIH18_RS15090 and KPNIH18_RS15090

5. salicylate,NADH:oxygen oxidoreductase, EC 1.14.13.1
   3-Methylsalicylate + 2 H+ + NADH + O2 => 3-Methylcatechol + CO2 + H2O + NAD+  (cytoplasm)
   Genes: KPNIH18_RS15260

Genes: KPNIH18_RS15260, WP_002916855.1, KPNIH18_RS15090